# Cardiolipin Biosynthesis CL(14:0/22:5(7Z,10Z,13Z,16Z,19Z)/22:6(4Z,7Z,10Z,13Z,16Z,19Z)/22:5(4Z,7Z,10Z,13Z,16Z)) (SMP0299356)

Organism: Mus musculus
Category: Metabolite Pathway / Metabolic

## Summary
Cardiolipin (CL) is an important component of the inner mitochondrial membrane where it constitutes about 20% of the total lipid composition. It is essential for the optimal function of numerous enzymes that are involved in mitochondrial energy metabolism (Wikipedia). Cardiolipin biosynthesis occurs mainly in the mitochondria, but there also exists an alternative synthesis route for CDP-diacylglycerol that takes place in the endoplasmic reticulum. This second route may supplement this pathway. All membrane-localized enzymes are coloured dark green in the image. First, dihydroxyacetone phosphate (or glycerone phosphate) from glycolysis is used by the cytosolic enzyme glycerol-3-phosphate dehydrogenase [NAD(+)] to synthesize sn-glycerol 3-phosphate. Second, the mitochondrial outer membrane enzyme glycerol-3-phosphate acyltransferase esterifies an acyl-group to the sn-1 position of sn-glycerol 3-phosphate to form 1-acyl-sn-glycerol 3-phosphate (lysophosphatidic acid or LPA). Third, the enzyme 1-acyl-sn-glycerol-3-phosphate acyltransferase converts LPA into phosphatidic acid (PA or 1,2-diacyl-sn-glycerol 3-phosphate) by esterifying an acyl-group to the sn-2 position of the glycerol backbone. PA is then transferred to the inner mitochondrial membrane to continue cardiolipin synthesis. Fourth, magnesium-dependent phosphatidate cytidylyltransferase catalyzes the conversion of PA into CDP-diacylglycerol. Fifth, CDP-diacylglycerol--glycerol-3-phosphate 3-phosphatidyltransferase synthesizes phosphatidylglycerophosphate (PGP). Sixth, phosphatidylglycerophosphatase and protein-tyrosine phosphatase dephosphorylates PGP to form phosphatidylglycerol (PG). Last, cardiolipin synthase catalyzes the synthesis of cardiolipin by transferring a phosphatidyl group from a second CDP-diacylglycerol to PG. It requires a divalent metal cation cofactor.

## References
PMID 3027100, PMID 3755721, PMID 3015943, PMID 1721057, PMID 16682971, PMID 16141072